One subsystem of The Consensus Genome-Scale Metabolic Model of Yeast (hongzhonglu/digital_cell_course), a genome-scale metabolic model of Saccharomyces cerevisiae S288C: 22 reactions and 25 genes.

- 5'-S-methyl-5'-thioadenosine + phosphate → adenine + S-methyl-5-thio-alpha-D-ribose 1-phosphate in the cytoplasm. 5'-methylthioadenosine phosphorylase (EC 2.4.2.28), encoded by MEU1. PMID 14506228.
- S-methyl-5-thio-alpha-D-ribose 1-phosphate ⇌ S-methyl-5-thio-D-ribulose 1-phosphate in the cytoplasm. 5-methylthioribose-1-phosphate isomerase, encoded by MRI1. PMID 14506228.
- S-methyl-5-thio-D-ribulose 1-phosphate → 5-(methylsulfanyl)-2,3-dioxopentyl phosphate + H2O in the cytoplasm. 5-methylthio-5-deoxy-D-ribulose 1-phosphate dehydratase, encoded by MDE1. PMID 14506228. MetaNetX ID curated (PR #220)
- 5-(methylsulfanyl)-2,3-dioxopentyl phosphate + 3 H2O → 4-methylthio-2-oxobutanoate + formate + 6 H+ + phosphate in the cytoplasm. 2,3-diketo-5-methylthio-1-phosphopentane degradation reaction (EC 1.13.11.54, 3.1.3.77), encoded by UTR4 and ADI1. PMID 14506228.
- 4-methylthio-2-oxobutanoate + L-glutamate → 2-oxoglutarate + L-methionine in the cytoplasm. 2-keto-4-methylthiobutyrate transamination, encoded by BAT1 or BAT2 or ARO8 or ARO9. PMID 14506228.
- 2-oxobutanoate + L-glutamate ⇌ 2-oxoglutarate + 2-aminobutanoate in the cytoplasm. 2-aminobutanoate:2-oxoglutarate aminotransferase (EC 2.6.1.42), no gene assigned. added after the Biolog update (PR #149); 2-aminobutanoate_N Source
- ATP + H2O + L-methionine → diphosphate + phosphate + S-adenosyl-L-methionine in the cytoplasm. methionine adenosyltransferase (EC 2.5.1.6), encoded by SAM2 or SAM1. PMID 194884.
- L-homocysteine + S-adenosyl-L-methionine → H+ + L-methionine + S-adenosyl-L-homocysteine in the cytoplasm. homocysteine S-methyltransferase (EC 2.1.1.10), encoded by MHT1 or SAM4. PMID 11013242.
- H2O + N(alpha)-acetyl-L-methionine ⇌ acetate + L-methionine in the cytoplasm. N-Acyl-Aliphatic-L-Amino Acid Amidohydrolase (EC 3.5.1.14), no gene assigned. added after the Biolog update (PR #149); N(alpha)-acetyl-L-methionine_S Source
- H2O + S-adenosyl-L-homocysteine → adenosine + L-homocysteine in the cytoplasm. adenosylhomocysteinase (EC 3.3.1.1), encoded by SAH1. PMID 15556636.
- 5-methyltetrahydrofolate + L-homocysteine → L-methionine + THF in the cytoplasm. methionine synthase (EC 2.1.1.14), encoded by MET6. PMID 16083849. model.S(601,584) curated (PR #222)
- hydrogen sulfide + O-succinyl-L-homoserine ⇌ L-homocysteine + succinate in the cytoplasm. O4-succinyl-L-homoserine:hydrogen sulfide S-(3-amino-3-carboxypropyl)transferase; O-succinyl-L-homoserine succinate-lyase (adding hydrogen sulfide) (EC 2.5.1.-, 2.5.1.48), encoded by STR2 or HSU1 or YML082W. added after the Biolog update (PR #149); rhea:27826;L-methionine_N Source
- L-cysteine + O-succinyl-L-homoserine ⇌ H+ + L-cystathionine + succinate in the cytoplasm. O-succinylhomoserine lyase (L-cysteine) (EC 4.4.1.1), encoded by HSU1 or YML082W or CYS3. PMID 8511969.
- H2O + L-cystathionine → 2-oxobutanoate + ammonium + L-cysteine in the cytoplasm. cystathionine g-lyase (EC 4.4.1.1), encoded by CYS3. PMID 1577698.
- L-cysteine + O-acetyl-L-homoserine → acetate + H+ + L-cystathionine in the cytoplasm. cystathionine gamma-synthase (EC 2.5.1.48), encoded by STR2. PMID 10821189.
- CoA + H+ + N-acetyl-L-cysteine ⇌ acetyl-CoA + L-cysteine in the cytoplasm. Amino-Acid N-Acetyltransferase, no gene assigned. added after the Biolog update (PR #149); bigg:RE2223M;N-acetyl-L-cysteine_S Source
- acetyl-CoA + L-homoserine → CoA + O-acetyl-L-homoserine in the cytoplasm. homoserine O-trans-acetylase (EC 2.3.1.31), encoded by MET2. PMID 16232856.
- acetyl-CoA + L-serine → CoA + O-acetyl-L-serine in the cytoplasm. serine O-acetyltransferase, encoded by ARD1 and NAT1 and NAT5. PMID 8335636.
- H2O + O-succinyl-L-homoserine → 2-oxobutanoate + ammonium + H+ + succinate in the cytoplasm. O-Succinyl-L-homoserine succinate-lyase (deaminating; 2-oxobutanoate-forming) (EC 2.5.1.48), encoded by HSU1 or YML082W. added after new annotation (PR #142) | rxnDirection curated (PR #227)
- S-sulfanyl-[L-cysteine desulfurase] + [disordered-form [Fe-S] cluster scaffold protein] → S-sulfanyl-[cysteine desulfurase]-[disordered-form scaffold protein] complex in the mitochondrion. Iron sulfur cluster assembly protein 2, mitochondrial (Iron sulfur cluster scaffold protein 2), encoded by ISU2 or ISU1. added after new annotation (PR #142)
- H2O + 3-sulfino-L-alanine → H+ + L-alanine + sulphite in the cytoplasm. 3-Sulfino-L-alanine 4-carboxy-lyase (EC 3.13.1.-), no gene assigned. added after the Biolog update (PR #149); rhea:28278;3-sulfino-L-alanine_S Source | model.S(601,3735) curated (PR #222)
- H2O + L-cysteate → ammonium + H+ + pyruvate + sulphite in the cytoplasm. L-cysteate bisulfite-lyase (deaminating) (EC 4.4.1.25), no gene assigned. added after the Biolog update (PR #149); rhea:13441;L-cysteate_S Source | model.S(601,3772) curated (PR #222)

Genes: UTR4, ADI1, BAT1, BAT2, ARO8, ARO9, MEU1, MDE1, MRI1, SAH1, CYS3, STR2, MHT1, SAM4, MET2, SAM2, SAM1, MET6, HSU1, YML082W, ARD1, NAT1, NAT5, ISU2, ISU1

Subsystem: Cysteine and methionine metabolism